Fatty acid synthesis in Streptococcus pneumoniae MLV 016
Subsystem of AGORA2 Streptococcus pneumoniae MLV 016, a genome-scale metabolic model of Streptococcus pneumoniae MLV 016, version 2.01. It holds 92 reactions and 3 genes.

1. 10-methyl-undecanoyl-ACPmalonyl-[acyl-carrier-protein] C-acyltransferase (decarboxylating), EC 2.3.1.41
   10-methyl-undecanoyl-ACP + H+ + Malonyl-[acyl-carrier protein] -> 12-methyl-3-oxo-tridecanoyl-ACP + acyl carrier protein + CO2  (cytosol)
   Genes: SPMLV016_RS13065 and SPMLV016_RS13090

2. 12-methyl-3-oxo-tridecanoyl-ACPNADP+ oxidoreductase, EC 1.1.1.100
   12-methyl-3-oxo-tridecanoyl-ACP + H+ + NADPH <-> 12-methyl-3-hydroxy-tridecanoyl-ACP + NADP+  (cytosol)
   Genes: SPMLV016_RS13070

3. 12-methyl-tridecanoyl-ACPmalonyl-[acyl-carrier-protein] C-acyltransferase (decarboxylating), EC 2.3.1.41
   12-methyl-tridecanoyl-ACP + H+ + Malonyl-[acyl-carrier protein] -> 14-methyl-3-oxo-pentadecanoyl-ACP + acyl carrier protein + CO2  (cytosol)
   Genes: SPMLV016_RS13090 and SPMLV016_RS13065

4. 14-methyl-3-oxo-pentadecanoyl-ACPNADP+ oxidoreductase, EC 1.1.1.100
   14-methyl-3-oxo-pentadecanoyl-ACP + H+ + NADPH <-> 14-methyl-3-hydroxy-pentadecanoyl-ACP + NADP+  (cytosol)
   Genes: SPMLV016_RS13070

5. 2-methylpropionyl-ACPmalonyl-[acyl-carrier-protein] C-acyltransferase (decarboxylating), EC 2.3.1.41
   2-methylpropionyl-ACP,isobutyryl-ACP + H+ + Malonyl-[acyl-carrier protein] -> 4-methyl-3-oxo-pentanoyl-ACP + acyl carrier protein + CO2  (cytosol)
   Genes: SPMLV016_RS13065 and SPMLV016_RS13090

6. 4-methyl-3-oxo-pentanoyl-ACPNADP+ oxidoreductase, EC 1.1.1.100
   4-methyl-3-oxo-pentanoyl-ACP + H+ + NADPH <-> 4-methyl-3-hydroxy-pentanoyl-ACP + NADP+  (cytosol)
   Genes: SPMLV016_RS13070

7. 3-methylbutanoyl-ACPmalonyl-[acyl-carrier-protein] C-acyltransferase (decarboxylating), EC 2.3.1.41
   3-methylbutanoyl-ACP,isovaleryl-ACP + H+ + Malonyl-[acyl-carrier protein] -> 5-methyl-3-oxo-hexanoyl-ACP + acyl carrier protein + CO2  (cytosol)
   Genes: SPMLV016_RS13090 and SPMLV016_RS13065

8. 5-methyl-3-oxo-hexanoyl-ACPNADP+ oxidoreductase, EC 1.1.1.100
   5-methyl-3-oxo-hexanoyl-ACP + H+ + NADPH <-> 5-methyl-3-hydroxy-hexanoyl-ACP + NADP+  (cytosol)
   Genes: SPMLV016_RS13070

9. 5-methyl-3-hydroxy-hexanoyl-ACP hydro-lyase, EC 4.2.1.59
   5-methyl-3-hydroxy-hexanoyl-ACP -> 5-methyl-trans-hex-2-enoyl-ACP + H2O  (cytosol)

10. 5mthex2eACP[c][e]:nad[c]P+ oxidoreductase (A-specific), EC 1.3.1.10
   5-methyl-trans-hex-2-enoyl-ACP + H+ + NADPH -> 5-methyl-hexanoyl-ACP + NADP+  (cytosol)

11. 5-methyl-hexanoyl-ACPmalonyl-[acyl-carrier-protein] C-acyltransferase (decarboxylating), EC 2.3.1.41
   5-methyl-hexanoyl-ACP + H+ + Malonyl-[acyl-carrier protein] -> 7-methyl-3-oxo-octanoyl-ACP + acyl carrier protein + CO2  (cytosol)
   Genes: SPMLV016_RS13090 and SPMLV016_RS13065

12. 7-methyl-3-oxo-octanoyl-ACPNADP+ oxidoreductase, EC 1.1.1.100
   7-methyl-3-oxo-octanoyl-ACP + H+ + NADPH <-> 7-methyl-3-hydroxy-octanoyl-ACP + NADP+  (cytosol)
   Genes: SPMLV016_RS13070

13. 7-methyl-3-hydroxy-octanoyl-ACP hydro-lyase, EC 4.2.1.59
   7-methyl-3-hydroxy-octanoyl-ACP -> 7-methyl-trans-oct-2-enoyl-ACP + H2O  (cytosol)

14. 7mtoct2eACP[c][e]:nad[c]P+ oxidoreductase (A-specific), EC 1.3.1.10
   7-methyl-trans-oct-2-enoyl-ACP + H+ + NADPH -> 7-methyl-octanoyl-ACP + NADP+  (cytosol)

15. 7-methyl-octanoyl-ACPmalonyl-[acyl-carrier-protein] C-acyltransferase (decarboxylating), EC 2.3.1.41
   7-methyl-octanoyl-ACP + H+ + Malonyl-[acyl-carrier protein] -> 9-methyl-3-oxo-decanoyl-ACP + acyl carrier protein + CO2  (cytosol)
   Genes: SPMLV016_RS13090 and SPMLV016_RS13065

16. 9-methyl-3-oxo-decanoyl-ACPNADP+ oxidoreductase, EC 1.1.1.100
   9-methyl-3-oxo-decanoyl-ACP + H+ + NADPH <-> 9-methyl-3-hydroxy-decanoyl-ACP + NADP+  (cytosol)
   Genes: SPMLV016_RS13070

17. 9-methyl-3-hydroxy-decanoyl-ACP hydro-lyase, EC 4.2.1.59
   9-methyl-3-hydroxy-decanoyl-ACP -> 9-methyl-trans-dec-2-enoyl-ACP + H2O  (cytosol)

18. 9-methyl-trans-dec-2-enoyl-ACPNAD+ oxidoreductase (A-specific), EC 1.3.1.9
   9-methyl-trans-dec-2-enoyl-ACP + H+ + NADH -> 9-methyl-decanoyl-ACP + NAD+  (cytosol)

19. 9-methyl-decanoyl-ACPmalonyl-[acyl-carrier-protein] C-acyltransferase (decarboxylating), EC 2.3.1.41
   9-methyl-decanoyl-ACP + H+ + Malonyl-[acyl-carrier protein] -> 11-methyl-3-oxo-dodecanoyl-ACP + acyl carrier protein + CO2  (cytosol)
   Genes: SPMLV016_RS13065 and SPMLV016_RS13090

20. 11-methyl-3-oxo-dodecanoyl-ACPNADP+ oxidoreductase, EC 1.1.1.100
   11-methyl-3-oxo-dodecanoyl-ACP + H+ + NADPH <-> 11-methyl-3-hydroxy-dodecanoyl-ACP + NADP+  (cytosol)
   Genes: SPMLV016_RS13070

21. 11-methyl-3-hydroxy-dodecanoyl-ACP hydro-lyase, EC 4.2.1.59
   11-methyl-3-hydroxy-dodecanoyl-ACP -> 11-methyl-trans-dodec-2-enoyl-ACP + H2O  (cytosol)

22. 11-methyl-trans-dodec-2-enoyl-ACPNAD+ oxidoreductase (A-specific), EC 1.3.1.9
   11-methyl-trans-dodec-2-enoyl-ACP + H+ + NADH -> 11-methyl-dodecanoyl-ACP + NAD+  (cytosol)

23. 11-methyl-dodecanoyl-ACPmalonyl-[acyl-carrier-protein] C-acyltransferase (decarboxylating), EC 2.3.1.41
   11-methyl-dodecanoyl-ACP + H+ + Malonyl-[acyl-carrier protein] -> 13-methyl-3-oxo-tetra-decanoyl-ACP + acyl carrier protein + CO2  (cytosol)
   Genes: SPMLV016_RS13065 and SPMLV016_RS13090

24. 13-methyl-3-oxo-tetra-decanoyl-ACPNADP+ oxidoreductase, EC 1.1.1.100
   13-methyl-3-oxo-tetra-decanoyl-ACP + H+ + NADPH <-> 13-methyl-3-hydroxy-tetra-decanoyl-ACP + NADP+  (cytosol)
   Genes: SPMLV016_RS13070

25. 13-methyl-3-hydroxy-tetra-decanoyl-ACP hydro-lyase, EC 4.2.1.59
   13-methyl-3-hydroxy-tetra-decanoyl-ACP -> 13-methyl-trans-tetra-dec-2-enoyl-ACP + H2O  (cytosol)

26. 13-methyl-trans-tetra-dec-2-enoyl-ACPNAD+ oxidoreductase (A-specific), EC 1.3.1.9
   13-methyl-trans-tetra-dec-2-enoyl-ACP + H+ + NADH -> 13-methyl-tetra-decanoyl-ACP + NAD+  (cytosol)

27. 13-methyl-tetra-decanoyl-ACPmalonyl-[acyl-carrier-protein] C-acyltransferase (decarboxylating), EC 2.3.1.41
   13-methyl-tetra-decanoyl-ACP + H+ + Malonyl-[acyl-carrier protein] -> 15-methyl-3-oxo-hexa-decanoyl-ACP + acyl carrier protein + CO2  (cytosol)
   Genes: SPMLV016_RS13065 and SPMLV016_RS13090

28. 15-methyl-3-oxo-hexa-decanoyl-ACPNADP+ oxidoreductase, EC 1.1.1.100
   15-methyl-3-oxo-hexa-decanoyl-ACP + H+ + NADPH <-> 15-methyl-3-hydroxy-hexa-decanoyl-ACP + NADP+  (cytosol)
   Genes: SPMLV016_RS13070

29. 15-methyl-3-hydroxy-hexa-decanoyl-ACP hydro-lyase, EC 4.2.1.59
   15-methyl-3-hydroxy-hexa-decanoyl-ACP -> 15-methyl-trans-hexa-dec-2-enoyl-ACP + H2O  (cytosol)

30. 15mtpalm2eACP[c][e]:nad[c]P+ oxidoreductase (A-specific), EC 1.3.1.10
   15-methyl-trans-hexa-dec-2-enoyl-ACP + H+ + NADPH -> 15-methyl-hexa-decanoyl-ACP + NADP+  (cytosol)

31. 4-methyl-3-oxo-hexanoyl-ACPmalonyl-[acyl-carrier-protein] C-acyltransferase (decarboxylating), EC 2.3.1.41
   2-methylbutanoyl-ACP,2-methylbutyryl-ACP + H+ + Malonyl-[acyl-carrier protein] -> 4-methyl-3-oxo-hexanoyl-ACP + acyl carrier protein + CO2  (cytosol)
   Genes: SPMLV016_RS13090 and SPMLV016_RS13065

32. 4-methyl-3-oxo-hexanoyl-ACPNADP+ oxidoreductase, EC 1.1.1.100
   4-methyl-3-oxo-hexanoyl-ACP + H+ + NADPH <-> 4-methyl-3-hydroxy-hexanoyl-ACP + NADP+  (cytosol)
   Genes: SPMLV016_RS13070

33. 4-methyl-3-hydroxy-hexanoyl-ACP hydro-lyase, EC 4.2.1.59
   4-methyl-3-hydroxy-hexanoyl-ACP -> 4-methyl-trans-hex-2-enoyl-ACP + H2O  (cytosol)

34. 4mthex2eACP[c][e]:nad[c]P+ oxidoreductase (A-specific), EC 1.3.1.10
   4-methyl-trans-hex-2-enoyl-ACP + H+ + NADPH -> 4-methyl-hexanoyl-ACP + NADP+  (cytosol)

35. 4-methyl-hexanoyl-ACPmalonyl-[acyl-carrier-protein] C-acyltransferase (decarboxylating), EC 2.3.1.41
   4-methyl-hexanoyl-ACP + H+ + Malonyl-[acyl-carrier protein] -> 6-methyl-3-oxo-octanoyl-ACP + acyl carrier protein + CO2  (cytosol)
   Genes: SPMLV016_RS13065 and SPMLV016_RS13090

36. 6-methyl-3-oxo-octanoyl-ACPNADP+ oxidoreductase, EC 1.1.1.100
   6-methyl-3-oxo-octanoyl-ACP + H+ + NADPH <-> 6-methyl-3-hydroxy-octanoyl-ACP + NADP+  (cytosol)
   Genes: SPMLV016_RS13070

37. 6-methyl-3-hydroxy-octanoyl-ACP hydro-lyase, EC 4.2.1.59
   6-methyl-3-hydroxy-octanoyl-ACP -> 6-methyl-trans-oct-2-enoyl-ACP + H2O  (cytosol)

38. 6-methyl-trans-oct-2-enoyl-ACPNAD+ oxidoreductase (A-specific), EC 1.3.1.9
   6-methyl-trans-oct-2-enoyl-ACP + H+ + NADH -> 6-methyl-octanoyl-ACP + NAD+  (cytosol)

39. 6-methyl-octanoyl-ACPmalonyl-[acyl-carrier-protein] C-acyltransferase (decarboxylating), EC 2.3.1.41
   6-methyl-octanoyl-ACP + H+ + Malonyl-[acyl-carrier protein] -> 8-methyl-3-oxo-decanoyl-ACP + acyl carrier protein + CO2  (cytosol)
   Genes: SPMLV016_RS13065 and SPMLV016_RS13090

40. 8-methyl-3-oxo-decanoyl-ACPNADP+ oxidoreductase, EC 1.1.1.100
   8-methyl-3-oxo-decanoyl-ACP + H+ + NADPH <-> 8-methyl-3-hydroxy-decanoyl-ACP + NADP+  (cytosol)
   Genes: SPMLV016_RS13070

41. 8-methyl-3-hydroxy-decanoyl-ACP hydro-lyase, EC 4.2.1.59
   8-methyl-3-hydroxy-decanoyl-ACP -> 8-methyl-trans-dec-2-enoyl-ACP + H2O  (cytosol)

42. 8-methyl-trans-dec-2-enoyl-ACPNAD+ oxidoreductase (A-specific), EC 1.3.1.9
   8-methyl-trans-dec-2-enoyl-ACP + H+ + NADH -> 8-methyl-decanoyl-ACP + NAD+  (cytosol)

43. 8-methyl-decanoyl-ACPmalonyl-[acyl-carrier-protein] C-acyltransferase (decarboxylating), EC 2.3.1.41
   8-methyl-decanoyl-ACP + H+ + Malonyl-[acyl-carrier protein] -> 10-methyl-3-oxo-dodecanoyl-ACP + acyl carrier protein + CO2  (cytosol)
   Genes: SPMLV016_RS13090 and SPMLV016_RS13065

44. 10-methyl-3-oxo-dodecanoyl-ACPNADP+ oxidoreductase, EC 1.1.1.100
   10-methyl-3-oxo-dodecanoyl-ACP + H+ + NADPH <-> 10-methyl-3-hydroxy-dodecanoyl-ACP + NADP+  (cytosol)
   Genes: SPMLV016_RS13070

45. 10-methyl-3-hydroxy-dodecanoyl-ACP hydro-lyase, EC 4.2.1.59
   10-methyl-3-hydroxy-dodecanoyl-ACP -> 10-methyl-trans-dodec-2-enoyl-ACP + H2O  (cytosol)

46. 10mtddec2eACP[c][e]:nad[c]P+ oxidoreductase (A-specific), EC 1.3.1.10
   10-methyl-trans-dodec-2-enoyl-ACP + H+ + NADPH -> 10-methyl-dodecanoyl-ACP + NADP+  (cytosol)

47. 10-methyl-dodecanoyl-ACPmalonyl-[acyl-carrier-protein] C-acyltransferase (decarboxylating), EC 2.3.1.41
   10-methyl-dodecanoyl-ACP + H+ + Malonyl-[acyl-carrier protein] -> 12-methyl-3-oxo-tetra-decanoyl-ACP + acyl carrier protein + CO2  (cytosol)
   Genes: SPMLV016_RS13090 and SPMLV016_RS13065

48. 12-methyl-3-oxo-tetra-decanoyl-ACPNADP+ oxidoreductase, EC 1.1.1.100
   12-methyl-3-oxo-tetra-decanoyl-ACP + H+ + NADPH <-> 12-methyl-3-hydroxy-tetra-decanoyl-ACP + NADP+  (cytosol)
   Genes: SPMLV016_RS13070

49. 12-methyl-3-hydroxy-tetra-decanoyl-ACP hydro-lyase, EC 4.2.1.59
   12-methyl-3-hydroxy-tetra-decanoyl-ACP -> 12-methyl-trans-tetra-dec-2-enoyl-ACP + H2O  (cytosol)

50. 12-methyl-trans-tetra-dec-2-enoyl-ACPNAD+ oxidoreductase (A-specific), EC 1.3.1.9
   12-methyl-trans-tetra-dec-2-enoyl-ACP + H+ + NADH -> 12-methyl-tetra-decanoyl-ACP + NAD+  (cytosol)

51. 12-methyl-tetra-decanoyl-ACPmalonyl-[acyl-carrier-protein] C-acyltransferase (decarboxylating), EC 2.3.1.41
   12-methyl-tetra-decanoyl-ACP + H+ + Malonyl-[acyl-carrier protein] -> 14-methyl-3-oxo-hexa-decanoyl-ACP + acyl carrier protein + CO2  (cytosol)
   Genes: SPMLV016_RS13090 and SPMLV016_RS13065

52. 14-methyl-3-oxo-hexa-decanoyl-ACPNADP+ oxidoreductase, EC 1.1.1.100
   14-methyl-3-oxo-hexa-decanoyl-ACP + H+ + NADPH <-> 14-methyl-3-hydroxy-hexa-decanoyl-ACP + NADP+  (cytosol)
   Genes: SPMLV016_RS13070

53. 14-methyl-3-hydroxy-hexa-decanoyl-ACP hydro-lyase, EC 4.2.1.59
   14-methyl-3-hydroxy-hexa-decanoyl-ACP -> 14-methyl-trans-hexa-dec-2-enoyl-ACP + H2O  (cytosol)

54. 14mtpalm2eACP[c][e]:nad[c]P+ oxidoreductase (A-specific), EC 1.3.1.10
   14-methyl-trans-hexa-dec-2-enoyl-ACP + H+ + NADPH -> 14-methyl-hexa-decanoyl-ACP + NADP+  (cytosol)

55. 4-methyl-pentanoyl-ACPmalonyl-[acyl-carrier-protein] C-acyltransferase (decarboxylating), EC 2.3.1.41
   4-methyl-pentanoyl-ACP + H+ + Malonyl-[acyl-carrier protein] -> 6-methyl-3-oxo-heptanoyl-ACP + acyl carrier protein + CO2  (cytosol)
   Genes: SPMLV016_RS13065 and SPMLV016_RS13090

56. 6-methyl-3-oxo-heptanoyl-ACPNADP+ oxidoreductase, EC 1.1.1.100
   6-methyl-3-oxo-heptanoyl-ACP + H+ + NADPH <-> 6-methyl-3-hydroxy-heptanoyl-ACP + NADP+  (cytosol)
   Genes: SPMLV016_RS13070

57. 6-methyl-heptanoyl-ACPmalonyl-[acyl-carrier-protein] C-acyltransferase (decarboxylating), EC 2.3.1.41
   6-methyl-heptanoyl-ACP + H+ + Malonyl-[acyl-carrier protein] -> 8-methyl-3-oxo-nonanoyl-ACP + acyl carrier protein + CO2  (cytosol)
   Genes: SPMLV016_RS13065 and SPMLV016_RS13090

58. 8-methyl-3-oxo-nonanoyl-ACPNADP+ oxidoreductase, EC 1.1.1.100
   8-methyl-3-oxo-nonanoyl-ACP + H+ + NADPH <-> 8-methyl-3-hydroxy-nonanoyl-ACP + NADP+  (cytosol)
   Genes: SPMLV016_RS13070

59. 8-methyl-nonanoyl-ACPmalonyl-[acyl-carrier-protein] C-acyltransferase (decarboxylating), EC 2.3.1.41
   8-methyl-nonanoyl-ACP + H+ + Malonyl-[acyl-carrier protein] -> 10-methyl-3-oxo-undecanoyl-ACP + acyl carrier protein + CO2  (cytosol)
   Genes: SPMLV016_RS13090 and SPMLV016_RS13065

60. 10-methyl-3-oxo-undecanoyl-ACPNADP+ oxidoreductase, EC 1.1.1.100
   10-methyl-3-oxo-undecanoyl-ACP + H+ + NADPH <-> 10-methyl-3-hydroxy-undecanoyl-ACP + NADP+  (cytosol)
   Genes: SPMLV016_RS13070

61. beta-ketoacyl-ACP synthase, EC 2.3.1.41
   Acetyl-ACP + H+ + Malonyl-[acyl-carrier protein] -> acyl carrier protein + Acetoacetyl-ACP + CO2  (cytosol)
   Genes: SPMLV016_RS13065 and SPMLV016_RS13090

62. 3-oxoacyl-[acyl-carrier-protein] reductase (n-C4:0), EC 1.1.1.100
   Acetoacetyl-ACP + H+ + NADPH <-> (3R)-3-Hydroxyacyl-[acyl-carrier protein] + NADP+  (cytosol)
   Genes: SPMLV016_RS13070

63. 3-hydroxyacyl-[acyl-carrier-protein] dehydratase (n-C4:0), EC 4.2.1.59
   (3R)-3-Hydroxyacyl-[acyl-carrier protein] -> But-2-enoyl-[acyl-carrier protein] + H2O  (cytosol)

64. enoyl-[acyl-carrier-protein] reductase (NADH) (n-C4:0), EC 1.3.1.9
   But-2-enoyl-[acyl-carrier protein] + H+ + NADH -> Butyryl-ACP (n-C4:0ACP) + NAD+  (cytosol)

65. 3-oxoacyl-[acyl-carrier-protein] synthase (n-C6:0), EC 2.3.1.41
   Butyryl-ACP (n-C4:0ACP) + H+ + Malonyl-[acyl-carrier protein] -> 3-Oxohexanoyl-[acyl-carrier protein] + acyl carrier protein + CO2  (cytosol)
   Genes: SPMLV016_RS13065 and SPMLV016_RS13090

66. 3-oxoacyl-[acyl-carrier-protein] reductase (n-C6:0), EC 1.1.1.100
   3-Oxohexanoyl-[acyl-carrier protein] + H+ + NADPH <-> (R)-3-Hydroxyhexanoyl-[acyl-carrier protein] + NADP+  (cytosol)
   Genes: SPMLV016_RS13070

67. 3-hydroxyacyl-[acyl-carrier-protein] dehydratase (n-C6:0), EC 4.2.1.59
   (R)-3-Hydroxyhexanoyl-[acyl-carrier protein] -> H2O + trans-Hex-2-enoyl-[acyl-carrier protein]  (cytosol)

68. enoyl-[acyl-carrier-protein] reductase (NADH) (n-C6:0), EC 1.3.1.9
   H+ + NADH + trans-Hex-2-enoyl-[acyl-carrier protein] -> Hexanoyl-ACP (n-C6:0ACP) + NAD+  (cytosol)

69. 3-oxoacyl-[acyl-carrier-protein] synthase (n-C8:0), EC 2.3.1.41
   H+ + Hexanoyl-ACP (n-C6:0ACP) + Malonyl-[acyl-carrier protein] -> 3-Oxooctanoyl-[acyl-carrier protein] + acyl carrier protein + CO2  (cytosol)
   Genes: SPMLV016_RS13090 and SPMLV016_RS13065

70. 3-oxoacyl-[acyl-carrier-protein] reductase (n-C8:0), EC 1.1.1.100
   3-Oxooctanoyl-[acyl-carrier protein] + H+ + NADPH <-> (R)-3-Hydroxyoctanoyl-[acyl-carrier protein] + NADP+  (cytosol)
   Genes: SPMLV016_RS13070

71. 3-hydroxyacyl-[acyl-carrier-protein] dehydratase (n-C8:0), EC 4.2.1.59
   (R)-3-Hydroxyoctanoyl-[acyl-carrier protein] -> H2O + trans-Oct-2-enoyl-[acyl-carrier protein]  (cytosol)

72. enoyl-[acyl-carrier-protein] reductase (NADH) (n-C8:0), EC 1.3.1.9
   H+ + NADH + trans-Oct-2-enoyl-[acyl-carrier protein] -> NAD+ + Octanoyl-ACP (n-C8:0ACP)  (cytosol)

73. 3-oxoacyl-[acyl-carrier-protein] synthase (n-C10:0), EC 2.3.1.41
   H+ + Malonyl-[acyl-carrier protein] + Octanoyl-ACP (n-C8:0ACP) -> 3-Oxodecanoyl-[acyl-carrier protein] + acyl carrier protein + CO2  (cytosol)
   Genes: SPMLV016_RS13090 and SPMLV016_RS13065

74. 3-oxoacyl-[acyl-carrier-protein] reductase (n-C10:0), EC 1.1.1.100
   3-Oxodecanoyl-[acyl-carrier protein] + H+ + NADPH <-> (R)-3-Hydroxydecanoyl-[acyl-carrier protein] + NADP+  (cytosol)
   Genes: SPMLV016_RS13070

75. 3-hydroxyacyl-[acyl-carrier-protein] dehydratase (n-C10:0), EC 4.2.1.59
   (R)-3-Hydroxydecanoyl-[acyl-carrier protein] -> H2O + trans-Dec-2-enoyl-[acyl-carrier protein]  (cytosol)

76. enoyl-[acyl-carrier-protein] reductase (NADH) (n-C10:0), EC 1.3.1.9
   H+ + NADH + trans-Dec-2-enoyl-[acyl-carrier protein] -> Decanoyl-ACP (n-C10:0ACP) + NAD+  (cytosol)

77. 3-oxoacyl-[acyl-carrier-protein] synthase (n-C12:0), EC 2.3.1.41
   Decanoyl-ACP (n-C10:0ACP) + H+ + Malonyl-[acyl-carrier protein] -> 3-Oxododecanoyl-[acyl-carrier protein] + acyl carrier protein + CO2  (cytosol)
   Genes: SPMLV016_RS13090 and SPMLV016_RS13065

78. 3-oxoacyl-[acyl-carrier-protein] reductase (n-C12:0), EC 1.1.1.100
   3-Oxododecanoyl-[acyl-carrier protein] + H+ + NADPH <-> (R)-3-Hydroxydodecanoyl-[acyl-carrier protein] + NADP+  (cytosol)
   Genes: SPMLV016_RS13070

79. 3-hydroxyacyl-[acyl-carrier-protein] dehydratase (n-C12:0), EC 4.2.1.59
   (R)-3-Hydroxydodecanoyl-[acyl-carrier protein] -> H2O + trans-Dodec-2-enoyl-[acyl-carrier protein]  (cytosol)

80. enoyl-[acyl-carrier-protein] reductase (NADH) (n-C12:0), EC 1.3.1.9
   H+ + NADH + trans-Dodec-2-enoyl-[acyl-carrier protein] -> Dodecanoyl-ACP (n-C12:0ACP) + NAD+  (cytosol)

81. 3-oxoacyl-[acyl-carrier-protein] synthase (n-C14:0), EC 2.3.1.41
   Dodecanoyl-ACP (n-C12:0ACP) + H+ + Malonyl-[acyl-carrier protein] -> 3-Oxotetradecanoyl-[acyl-carrier protein] + acyl carrier protein + CO2  (cytosol)
   Genes: SPMLV016_RS13090 and SPMLV016_RS13065

82. 3-oxoacyl-[acyl-carrier-protein] reductase (n-C14:0), EC 1.1.1.100
   3-Oxotetradecanoyl-[acyl-carrier protein] + H+ + NADPH <-> (R)-3-Hydroxytetradecanoyl-[acyl-carrier protein] + NADP+  (cytosol)
   Genes: SPMLV016_RS13070

83. 3-hydroxyacyl-[acyl-carrier-protein] dehydratase (n-C14:0), EC 4.2.1.59
   (R)-3-Hydroxytetradecanoyl-[acyl-carrier protein] -> H2O + trans-Tetradec-2-enoyl-[acyl-carrier protein]  (cytosol)

84. enoyl-[acyl-carrier-protein] reductase (NADH) (n-C14:0), EC 1.3.1.9
   H+ + NADH + trans-Tetradec-2-enoyl-[acyl-carrier protein] -> Myristoyl-ACP (n-C14:0ACP) + NAD+  (cytosol)

85. 3-oxoacyl-[acyl-carrier-protein] synthase (n-C16:0), EC 2.3.1.41
   H+ + Malonyl-[acyl-carrier protein] + Myristoyl-ACP (n-C14:0ACP) -> 3-Oxohexadecanoyl-[acyl-carrier protein] + acyl carrier protein + CO2  (cytosol)
   Genes: SPMLV016_RS13065 and SPMLV016_RS13090

86. 3-oxoacyl-[acyl-carrier-protein] reductase (n-C16:0), EC 1.1.1.100
   3-Oxohexadecanoyl-[acyl-carrier protein] + H+ + NADPH <-> R-3-hydroxypalmitoyl-[acyl-carrier protein] + NADP+  (cytosol)
   Genes: SPMLV016_RS13070

87. 3-hydroxyacyl-[acyl-carrier-protein] dehydratase (n-C16:0), EC 4.2.1.59
   R-3-hydroxypalmitoyl-[acyl-carrier protein] -> H2O + trans-Hexadec-2-enoyl-[acyl-carrier protein]  (cytosol)

88. enoyl-[acyl-carrier-protein] reductase (NADH) (n-C16:0), EC 1.3.1.9
   H+ + NADH + trans-Hexadec-2-enoyl-[acyl-carrier protein] -> NAD+ + Palmitoyl-ACP (n-C16:0ACP)  (cytosol)

89. 3-oxoacyl-[acyl-carrier-protein] synthase (n-C18:0), EC 2.3.1.41
   H+ + Malonyl-[acyl-carrier protein] + Palmitoyl-ACP (n-C16:0ACP) -> 3-Oxooctadecanoyl-[acyl-carrier protein] + acyl carrier protein + CO2  (cytosol)
   Genes: SPMLV016_RS13065 and SPMLV016_RS13090

90. 3-oxoacyl-[acyl-carrier-protein] reductase (n-C18:0), EC 1.1.1.100
   3-Oxooctadecanoyl-[acyl-carrier protein] + H+ + NADPH <-> (R)-3-Hydroxyoctadecanoyl-[acyl-carrier protein] + NADP+  (cytosol)
   Genes: SPMLV016_RS13070

91. 3-hydroxyacyl-[acyl-carrier-protein] dehydratase (n-C18:0), EC 4.2.1.59
   (R)-3-Hydroxyoctadecanoyl-[acyl-carrier protein] -> H2O + trans-octadec-2-enoyl-[acyl-carrier protein]  (cytosol)

92. enoyl-[acyl-carrier-protein] reductase (NADH) (n-C18:0), EC 1.3.1.9
   H+ + NADH + trans-octadec-2-enoyl-[acyl-carrier protein] -> NAD+ + Octadecanoyl-ACP (n-C18:0ACP)  (cytosol)